Onthocola_B_stercoravium_corn_gapFilled_adapted (ParkinsonLab/Chicken_microbiome): Exchange and demand reactions
Organism: an organism or community that the file does not name
110 reactions.

Boundary reactions, extracellular space, both ways: Phosphate; L-Glutamate; Mn2+; Zn2+; L-Lysine; Sulfate; L-Arginine; Galactose; L-Histidine; L-Proline; Co2+; Xylose; L-Valine; L-Threonine; L-Arabinose; fe3; L-Cysteine; Ca2+; Cu2+; Fe2+; Na+; L-Alanine; L-Asparagine; K+; Mg; L-Serine; D-Mannose; Stachyose; Urea; Cl-; L-Methionine; L-Tryptophan; L-Isoleucine; L-Leucine; L-Phenylalanine; L-Tyrosine; ocdca; Thiamin; Riboflavin; PAN; Choline; Sucrose; Maltoundecaose.

Boundary reactions, extracellular space, leaves the system: D-Glucose; Heme; L-Aspartate; L-Glutamine; Ornithine; Putrescine; Maltose; Ni2+; Spermidine; H2S2O3; Cd2+; H+; L-Inositol; LACT; Amylotriose; Puromycin; L-Fucose; Hg2+; kdo2-lipid a; Maltotetraose; Pb; D-Arabinose; TRHL; Maltodextrin; Agmatine; GABA; D-Mannitol; Cholate; (5beta,7alpha,12alpha)-7,12-dihydroxy-3-oxocholan-24-oate; (3beta,5beta,7alpha,12alpha)-3,7,12-trihydroxycholan-24-oate; H2O; NH3; CO2; O2; 5-Methylthio-D-ribose; Acetate; Propionate; (R)-1,2-Propanediol; 1,2-Propanediol; Acetaldehyde; HCN; DMSO; Methyl sulfide; Ethanol; Formaldehyde; D-Glyceraldehyde; H2O2; H2S; H2; indol; Molybdate; Nitrous oxide; NO; Propanal; (CH3)3NO; MTTL; Methane; CO; Methanol; N2; hn; n-Butanol; Acetone; 1,3-Propanediol; Pyruvate.

Boundary reactions, cytosol, leaves the system: p-Cresol; Biomass.